One subsystem of SGB_006 (petemeng/metagenomics-best-practices), a genome-scale metabolic model of an organism or community that the file does not name: 5 reactions and 1 gene.

1. GTP 7,8-8,9-dihydrolase, EC 3.5.4.16
   H2O + GTP -> 2 H+ + Formate + 7,8-Dihydroneopterin 3'-triphosphate  (cytosol)
   Genes: SGB_006__k141_7926_13
   KEGG R00424; MetaNetX MNXR100453

2. formamidopyrimidine nucleoside triphosphate amidohydrolase, EC 3.5.4.16
   H2O + Formamidopyrimidine nucleoside triphosphate <-> H+ + Formate + 2,5-Diaminopyrimidine nucleoside triphosphate  (cytosol)
   Genes: SGB_006__k141_7926_13
   MetaNetX MNXR105382

3. 2,5-Diaminopyrimidine nucleoside triphosphate mutase, EC 3.5.4.16
   2,5-Diaminopyrimidine nucleoside triphosphate <-> 2,5-Diamino-6-(5'-triphosphoryl-3',4'-trihydroxy-2'-oxopentyl)- amino-4-oxopyrimidine  (cytosol)
   Genes: SGB_006__k141_7926_13
   KEGG R05048; MetaNetX MNXR105383

4. 2-Amino-4-hydroxy-6-(erythro-1,2,3-trihydroxypropyl) dihydropteridine triphosphate hydrolase, EC 3.5.4.16
   2,5-Diamino-6-(5'-triphosphoryl-3',4'-trihydroxy-2'-oxopentyl)- amino-4-oxopyrimidine -> H2O + 7,8-Dihydroneopterin 3'-triphosphate  (cytosol)
   Genes: SGB_006__k141_7926_13
   KEGG R04639; MetaNetX MNXR105370

5. GTP 8,9-hydrolase, EC 3.5.4.16
   H2O + GTP -> H+ + Formamidopyrimidine nucleoside triphosphate  (cytosol)
   Genes: SGB_006__k141_7926_13
   MetaNetX MNXR105308

Subsystem: preQ0 biosynthesis